SO4ASSIM-PWY2 in an organism or community that the file does not name
Subsystem of GCA_900200035.1 (dienerlab/2026_strain_course), a genome-scale metabolic model of an organism or community that the file does not name. It holds 10 reactions and 7 genes.

reaction | equation | compartment | EC | gene rule | PMID
rxn00379_c0: ATP:sulfate adenylyltransferase | ATP + Sulfate <-> PPi + APS | cytosol | 2.7.7.4 | FZTC01000012_1_200 and FZTC01000012_1_201 | -
rxn00361_c0: ATP:adenylylsulfate 3'-phosphotransferase | ATP + APS -> H+ + ADP + 3-phosphoadenylylsulfate | cytosol | 2.7.1.25 | FZTC01000012_1_199 | -
rxn00360_c0: 3'-Phospho-5'-adenylyl sulfate 3'-phosphohydrolase | H2O + 3-phosphoadenylylsulfate -> Phosphate + APS | cytosol | 3.1.3.7 | FZTC01000010_1_67 | -
rxn05239_c0: adenosine 3',5'-bisphosphate,sulfite:oxidized-thioredoxin oxidoreductase (3'-phosphoadenosine-5'-phosphosulfate -forming) | 3-phosphoadenylylsulfate + trdrd -> H+ + Adenosine 3-5-bisphosphate + Sulfite + trdox | cytosol | 1.8.4.8 | FZTC01000012_1_213 | -
rxn00137_c0: Adenosine 3',5'-bisphosphate 3'-phosphohydrolase | H2O + Adenosine 3-5-bisphosphate -> Phosphate + AMP | cytosol | 3.1.3.7 | FZTC01000010_1_67 | -
rxn00623_c0: hydrogen-sulfide:NADP+ oxidoreductase | 3 H+ + 3 NADPH + Sulfite -> 3 H2O + 3 NADP + H2S | cytosol | 1.8.1.2 | FZTC01000012_1_214 and FZTC01000012_1_215 | -
rxn09069_c0: phosphoadenylyl-sulfate reductase (glutaredoxin) | 3-phosphoadenylylsulfate + glutaredoxin (reduced) -> H+ + Adenosine 3-5-bisphosphate + Sulfite + glutaredoxin (oxidized) | cytosol | 1.8.4.8 | FZTC01000012_1_213 | -
rxn02570_c0: Hydrogen selenide:NADP+ oxidoreductase | 3 H2O + 4 NADP + Selenide <-> 2 H+ + 4 NADPH + Selenite | cytosol | 1.8.1.2 | FZTC01000012_1_214 and FZTC01000012_1_215 | -
rxn03373_c0: ATP:selenate adenylyltransferase | ATP + Selenate -> PPi + H+ + Adenylylselenate | cytosol | 2.7.7.4 | FZTC01000012_1_200 and FZTC01000012_1_201 | -
rxn03372_c0: ATP:adenylylsulfate 3'-phosphotransferase | ATP + Adenylylselenate -> H+ + ADP + 3'-Phosphoadenylylselenate | cytosol | 2.7.1.25 | FZTC01000012_1_199 | -